Cardiolipin Biosynthesis CL(i-13:0/i-15:0/i-24:0/a-13:0)[rac] (PW538003)

Organism: Mus musculus
Category: Metabolic
Propagated by homology from PW449571

Description
Cardiolipin (CL) is an important component of the inner mitochondrial membrane where it constitutes about 20% of the total lipid composition. It is essential for the optimal function of numerous enzymes that are involved in mitochondrial energy metabolism (Wikipedia). Cardiolipin biosynthesis occurs mainly in the mitochondria, but there also exists an alternative synthesis route for CDP-diacylglycerol that takes place in the endoplasmic reticulum. This second route may supplement this pathway. All membrane-localized enzymes are coloured dark green in the image. First, dihydroxyacetone phosphate (or glycerone phosphate) from glycolysis is used by the cytosolic enzyme glycerol-3-phosphate dehydrogenase [NAD(+)] to synthesize sn-glycerol 3-phosphate. Second, the mitochondrial outer membrane enzyme glycerol-3-phosphate acyltransferase esterifies an acyl-group to the sn-1 position of sn-glycerol 3-phosphate to form 1-acyl-sn-glycerol 3-phosphate (lysophosphatidic acid or LPA). Third, the enzyme 1-acyl-sn-glycerol-3-phosphate acyltransferase converts LPA into phosphatidic acid (PA or 1,2-diacyl-sn-glycerol 3-phosphate) by esterifying an acyl-group to the sn-2 position of the glycerol backbone. PA is then transferred to the inner mitochondrial membrane to continue cardiolipin synthesis. Fourth, magnesium-dependent phosphatidate cytidylyltransferase catalyzes the conversion of PA into CDP-diacylglycerol. Fifth, CDP-diacylglycerol--glycerol-3-phosphate 3-phosphatidyltransferase synthesizes phosphatidylglycerophosphate (PGP). Sixth, phosphatidylglycerophosphatase and protein-tyrosine phosphatase dephosphorylates PGP to form phosphatidylglycerol (PG). Last, cardiolipin synthase catalyzes the synthesis of cardiolipin by transferring a phosphatidyl group from a second CDP-diacylglycerol to PG. It requires a divalent metal cation cofactor.

Reactions among these elements
1. Dihydroxyacetone phosphate + NADH => Glycerol 3-phosphate + NAD; enzyme: Glycerol-3-phosphate dehydrogenase [NAD(+)], cytoplasmic (Gpd1)
2. Isotridecanoyl-CoA + Glycerol 3-phosphate => Coenzyme A + LysoPA(i-13:0/0:0); enzyme: Glycerol-3-phosphate acyltransferase
3. LysoPA(i-13:0/0:0) + Isopentadecanoyl-CoA => PA(i-13:0/i-15:0) + Coenzyme A; enzyme: 1-Acyl-sn-glycerol-3-phosphate acyltransferase epsilon
4. Cytidine triphosphate + PA(i-13:0/i-15:0) => Pyrophosphate + CDP-DG(i-13:0/i-15:0); enzyme: Phosphatidate cytidylyltransferase 2
5. CDP-DG(i-13:0/i-15:0) + Glycerol 3-phosphate => PGP(i-13:0/i-15:0) + Cytidine monophosphate; enzyme: CDP-diacylglycerol--glycerol-3-phosphate 3-phosphatidyltransferase, mitochondrial

Proteins
Glycerol-3-phosphate dehydrogenase [NAD(+)], cytoplasmic (Gpd1, P13707); Glycerol-3-phosphate dehydrogenase [NAD(+)], cytoplasmic (Gpd1, Q5DTS5); 1-Acyl-sn-glycerol-3-phosphate acyltransferase epsilon (Agpat5, Q9D1E8); 1-acyl-sn-glycerol-3-phosphate acyltransferase epsilon (Agpat5, Q8CGN6); Phosphatidate cytidylyltransferase 2 (Cds2, Q99L43); Phosphatidate cytidylyltransferase 2 (Cds2, Q6NSU1); CDP-diacylglycerol--glycerol-3-phosphate 3-phosphatidyltransferase, mitochondrial (Pgs1, Q8BHF7); CDP-diacylglycerol--glycerol-3-phosphate 3-phosphatidyltransferase, mitochondrial (Pgs1, Q8R4R7); Phosphatidylglycerophosphatase and protein-tyrosine phosphatase 1 (Ptpmt1, Q66GT5); Phosphatidylglycerophosphatase and protein-tyrosine phosphatase 1 (Ptpmt1, Q9D622); Glycerol-3-phosphate acyltransferase; Cardiolipin synthase

Genes in the diagram
Gpam, Crls1

Metabolites
CDP-DG(i-13:0/i-15:0); CDP-DG(i-24:0/a-13:0); Coenzyme A; Cytidine monophosphate; Cytidine triphosphate; Dihydroxyacetone phosphate; Glycerol 3-phosphate; Hydrogen Ion; Isopentadecanoyl-CoA; Isotridecanoyl-CoA; LysoPA(i-13:0/0:0); NAD; NADH; PA(i-13:0/i-15:0); PG(16:0/16:0); PGP(i-13:0/i-15:0); Phosphate; Pyrophosphate; Water